Glycolysis/gluconeogenesis in Escherichia coli TW07945
Subsystem of AGORA2 Escherichia coli TW07945, a genome-scale metabolic model of Escherichia coli TW07945, version 2.01. It holds 33 reactions and 42 genes.

reaction | equation | compartment | EC | gene rule | PMID
6-phospho-beta-glucosidase | H2O + Salicin 6-phosphate -> 2-(Hydroxymethyl)phenol + D-Glucose 6-phosphate | cytosol | 3.2.1.86 | ECTW07945_RS07650 | -
alpha-D-Glucose 6-phosphate ketol-isomerase | D-Glucose 6-phosphate <-> beta-D-glucose 6-phosphate | cytosol | 5.3.1.9 | ECTW07945_RS01860 | -
beta-D-Glucose 6-phosphate ketol-isomerase | beta-D-glucose 6-phosphate <-> D-Fructose 6-phosphate | cytosol | 5.3.1.9 | ECTW07945_RS01860 | -
Phosphofructokinase | ATP + D-Fructose 6-phosphate -> ADP + D-Fructose 1,6-bisphosphate + H+ | cytosol | 2.7.1.11 | 1005516.3.2231_23.peg or 1005516.3.4783_22.peg | -
Fructose-Bisphosphate Aldolase | D-Fructose 1,6-bisphosphate <-> Dihydroxyacetone phosphate + Glyceraldehyde 3-phosphate | cytosol | 4.1.2.13 | 1005516.3.2723_4.peg or 1005516.3.3687_5.peg or 1005516.3.4258_5.peg | -
Triose-Phosphate Isomerase | Dihydroxyacetone phosphate <-> Glyceraldehyde 3-phosphate | cytosol | 5.3.1.1 | 1005516.3.4786_45.peg | -
Glyceraldehyde-3-Phosphate Dehydrogenase | Glyceraldehyde 3-phosphate + NAD+ + phosphate <-> 3-Phospho-D-glyceroyl phosphate + H+ + NADH | cytosol | 1.2.1.12, 1.2.1.59 | ECTW07945_RS15770 or ECTW07945_RS13950 | -
Acylphosphatase | 3-Phospho-D-glyceroyl phosphate + H2O -> 3-Phospho-D-glycerate + H+ + phosphate | cytosol | 3.6.1.7 | ECTW07945_RS19375 | -
Phosphoglycerate Kinase | 3-Phospho-D-glycerate + ATP <-> 3-Phospho-D-glyceroyl phosphate + ADP | cytosol | 2.7.2.3 | 1005516.3.3688_30.peg | -
Phosphoglycerate Mutase | D-Glycerate 2-phosphate <-> 3-Phospho-D-glycerate | cytosol | 5.4.2.1, 5.4.2.11, 5.4.2.12 | 1005516.3.110_33.peg or 1005516.3.4410_34.peg or 1005516.3.893_33.peg | -
Fructose-Bisphosphatase | D-Fructose 1,6-bisphosphate + H2O -> D-Fructose 6-phosphate + phosphate | cytosol | 3.1.3.11 | 1005516.3.3697_10.peg or 1005516.3.4792_10.peg or 1005516.3.5128_8.peg | -
Glucose-6-Phosphate Isomerase | D-Glucose 6-phosphate <-> D-Fructose 6-phosphate | cytosol | 5.3.1.9 | 1005516.3.4895_27.peg | -
phosphoglucomutase | beta D-Glucose 1-phosphate <-> beta-D-glucose 6-phosphate | cytosol | 5.4.2.2 | ECTW07945_RS16025 | -
Phosphoglucomutase | D-Glucose 1-phosphate <-> D-Glucose 6-phosphate | cytosol | 5.4.2.2, 5.4.2.5, 5.4.2.8 | ECTW07945_RS21005 | -
Salicin 6 phosphate glucohydrolase | H2O + Salicin 6-phosphate -> 2-(Hydroxymethyl)phenol + beta-D-glucose 6-phosphate | cytosol | 3.2.1.86 | ECTW07945_RS08625 or ECTW07945_RS07650 | -
Arbutin 6-phosphate glucohydrolase | Arbutin 6-phosphate + H2O -> D-Glucose 6-phosphate + Hydroquinone | cytosol | 3.2.1.86 | ECTW07945_RS07650 | -
Arbutin 6-phosphate glucohydrolase | Arbutin 6-phosphate + H2O -> beta-D-glucose 6-phosphate + Hydroquinone | cytosol | 3.2.1.86 | ECTW07945_RS08625 or ECTW07945_RS07650 | -
Acetyl Coenzyme A Synthetase | Acetate + ATP + CoA -> Acetyl-CoA + AMP + Diphosphate | cytosol | 6.2.1.1 | ECTW07945_RS01565 | -
pyruvate dehydrogenase (dihydrolipoamide) reversible | S-Acetyldihydrolipoamide + CoA <-> Acetyl-CoA + dihydrolipoamide | cytosol | 2.3.1.12 | ECTW07945_RS23785 | -
pyruvate dehydrogenase (dihydrolipoamide dehydrogenase) | dihydrolipoamide + NAD+ -> H+ + lipoamide + NADH | cytosol | 1.8.1.4 | ECTW07945_RS23780 or ECTW07945_RS23780 or ECTW07945_RS22710 | -
alcohol dehydrogenase (ethanol) | Ethanol + NAD+ <-> Acetaldehyde + H+ + NADH | cytosol | 1.1.1.1, 1.1.1.71 | ECTW07945_RS00630 or ECTW07945_RS15505 or ECTW07945_RS00050 or ECTW07945_RS16800 or ECTW07945_RS04260 | -
6-phospho-beta-glucosidase | 6-Phospho-beta-D-glucosyl-(1,4)-D-glucose + H2O -> D-Glucose 6-phosphate + D-glucose | cytosol | 3.2.1.86 | ECTW07945_RS07650 | -
aldose 1-epimerase (glucose), reversible | beta D-glucose <-> D-glucose | cytosol | 5.1.3.3 | ECTW07945_RS20665 | -
Hexokinase (D-Glucose:ATP) | ATP + D-glucose -> ADP + D-Glucose 6-phosphate + H+ | cytosol | 2.7.1.1, 2.7.1.2 | ECTW07945_RS10050 | -
Enolase | D-Glycerate 2-phosphate <-> H2O + Phosphoenolpyruvate | cytosol | 4.2.1.11 | 1005516.3.3519_3.peg | -
Pyruvate Kinase | ADP + H+ + Phosphoenolpyruvate -> ATP + Pyruvate | cytosol | 2.7.1.40 | 1005516.3.2183_36.peg or 1005516.3.2373_36.peg | -
L-Lactate Dehydrogenase | L-lactate + NAD+ <-> H+ + NADH + Pyruvate | cytosol | 1.1.1.27 | ECTW07945_RS04185 | -
phosphoenolpyruvate synthase | ATP + H2O + Pyruvate -> AMP + 2 H+ + Phosphoenolpyruvate + phosphate | cytosol | 2.7.9.2 | ECTW07945_RS14335 | -
fructose-1-phosphate kinase | ATP + D-Fructose 1-phosphate -> ADP + D-Fructose 1,6-bisphosphate + H+ | cytosol | 2.7.1.56 | unknown gene and ECTW07945_RS11385 | -
Glucose-1-phosphatase, irreversible | D-Glucose 1-phosphate + H2O -> D-glucose + phosphate | cytosol | - | ECTW07945_RS18875 | -
glucose-1-phosphate adenylyltransferase | ATP + D-Glucose 1-phosphate + H+ -> ADP alpha-D-glucoside(2-) + Diphosphate | cytosol | 2.7.7.27 | ECTW07945_RS05215 and unknown gene | -
ATPD-glucose 6-phosphotransferase | ATP + beta D-glucose -> ADP + beta-D-glucose 6-phosphate + H+ | cytosol | 2.7.1.1 | ECTW07945_RS10050 | -
Phosphofructokinase | ATP + D-Tagatose 6-phosphate -> ADP + H+ + D-Tagatose 1,6-biphosphate | cytosol | 2.7.1.11 | (unknown gene and ECTW07945_RS11385) or ECTW07945_RS02415 | -